Lactobacillus salivarius strain KLW001 (Tjmoutinho/Lactobacillus): Pyruvate metabolism
Organism: Ligilactobacillus salivarius
8 reactions and 13 genes.
The model file names no subsystems; reactions are grouped by the subsystem or pathway that their identifiers have in BiGG, VMH, KEGG or MetaCyc, so a group may be only a fragment of its pathway.

1. (R)-Lactate:ferricytochrome-c 2-oxidoreductase (rxn00146_c), EC 1.1.2.4
   2 Cytochrome c3+ + D-Lactate <=> Pyruvate + 2 H+ + 2 Cytochrome c2+  (cytosol)
   Genes: 1624__SBML_DOTJSBML_DOT__peg_._2046 or 1624__SBML_DOTJSBML_DOT__peg_._2115

2. Pyruvate:oxygen 2-oxidoreductase (phosphorylating) (rxn00152_c), EC 1.2.3.3
   O2 + Phosphate + Pyruvate + H+ => CO2 + H2O2 + Acetylphosphate  (cytosol)
   Genes: 1624__SBML_DOTJSBML_DOT__peg_._2366 or 1624__SBML_DOTJSBML_DOT__peg_._515 or 1624__SBML_DOTJSBML_DOT__peg_._516

3. Acetyl phosphate phosphohydrolase (rxn00227_c), EC 3.6.1.7
   H2O + Acetylphosphate => Phosphate + Acetate + H+  (cytosol)
   Genes: 1624__SBML_DOTJSBML_DOT__peg_._1104

4. (R)-Lactate:NAD+ oxidoreductase (rxn00500_c), EC 1.1.1.28
   NAD + D-Lactate <=> NADH + Pyruvate + H+  (cytosol)
   Genes: (1624__SBML_DOTJSBML_DOT__peg_._2046 or 1624__SBML_DOTJSBML_DOT__peg_._2115) or (1624__SBML_DOTJSBML_DOT__peg_._2046 or 1624__SBML_DOTJSBML_DOT__peg_._2115)

5. (S)-Lactate:ferricytochrome-c 2-oxidoreductase (rxn00145_c), EC 1.1.2.3
   2 Cytochrome c3+ + L-Lactate <=> Pyruvate + 2 H+ + 2 Cytochrome c2+  (cytosol)
   Genes: 1624__SBML_DOTJSBML_DOT__peg_._1423 or 1624__SBML_DOTJSBML_DOT__peg_._1502 or 1624__SBML_DOTJSBML_DOT__peg_._235

6. Acetyl-CoA:formate C-acetyltransferase (rxn00157_c), EC 2.3.1.54
   Acetyl-CoA + Formate <=> CoA + Pyruvate  (cytosol)
   Genes: 1624__SBML_DOTJSBML_DOT__peg_._1152 or 1624__SBML_DOTJSBML_DOT__peg_._1153

7. oxaloacetate carboxy-lyase (pyruvate-forming) (rxn00162_c), EC 1.1.1.38, 1.1.1.40, 4.1.1.112
   Oxaloacetate + H+ => CO2 + Pyruvate  (cytosol)
   Genes: 1624__SBML_DOTJSBML_DOT__peg_._1537

8. (S)-malate:NAD+ oxidoreductase (decarboxylating) (rxn00159_c), EC 1.1.1.38, 1.1.1.39
   NAD + L-Malate => NADH + CO2 + Pyruvate  (cytosol)
   Genes: 1624__SBML_DOTJSBML_DOT__peg_._2154

Genes: 1624__SBML_DOTJSBML_DOT__peg_._2366, 1624__SBML_DOTJSBML_DOT__peg_._515, 1624__SBML_DOTJSBML_DOT__peg_._516, 1624__SBML_DOTJSBML_DOT__peg_._2046, 1624__SBML_DOTJSBML_DOT__peg_._2115, 1624__SBML_DOTJSBML_DOT__peg_._1537, 1624__SBML_DOTJSBML_DOT__peg_._1423, 1624__SBML_DOTJSBML_DOT__peg_._1502, 1624__SBML_DOTJSBML_DOT__peg_._235, 1624__SBML_DOTJSBML_DOT__peg_._2154, 1624__SBML_DOTJSBML_DOT__peg_._1104, 1624__SBML_DOTJSBML_DOT__peg_._1152, 1624__SBML_DOTJSBML_DOT__peg_._1153